4-chlorobenzoate degradation in an organism or community that the file does not name
Subsystem of metaCycRxns (SysBioChalmers/RAVEN), a genome-scale metabolic model of an organism or community that the file does not name. It holds 4 reactions.

1. 4-Chlorobenzoate:CoA ligase (6.2.1.33-RXN), EC 6.2.1.33
   ATP + CoA + 4-Chlorobenzoate → AMP + 4-Chlorobenzoyl-CoA + PPi

2. 4-Chlorobenzoyl CoA chlorohydrolase (3.8.1.7-RXN), EC 3.8.1.7
   4-Chlorobenzoyl-CoA + H2O → Cl- + 4-Hydroxybenzoyl-CoA + H+

3. 4-Hydroxybenzoyl-CoA hydrolase (3.1.2.23-RXN), EC 3.1.2.23
   4-Hydroxybenzoyl-CoA + H2O → 4-Hydroxybenzoate + CoA + H+

4. 4-hydroxybenzoate,NADH:oxygen oxidoreductase (3-hydroxylating) (4-HYDROXYBENZOATE-3-MONOOXYGENASE-RXN), EC 1.14.13.2
   4-Hydroxybenzoate + NADPH + O2 + H+ → Protocatechuate + NADP + H2O